# beta-Alanine metabolism - Candidatus Endomicrobiellum trichonymphae Rs-D17
KEGG pathway eti00410
Organism: Candidatus Endomicrobiellum trichonymphae Rs-D17 (Prokaryotes > Bacteria > Elusimicrobiota > Endomicrobiellum)
Derived from the reference map by orthology, which does not show that the pathway is active here.
Only part of this genome's gene assignments is listed here.
Class: Metabolism > Metabolism of other amino acids

## Reactions
- beta-Alanine => Pantothenate. ATP + (R)-Pantoate + beta-Alanine <=> AMP + Diphosphate + Pantothenate (R02473, EC 6.3.2.1). Catalysed by pantoate--beta-alanine ligase: panC (RSTT_176).
- L-Aspartate => beta-Alanine. L-Aspartate <=> beta-Alanine + CO2 (R00489, EC 4.1.1.11). Catalysed by aspartate 1-decarboxylase: panD (RSTT_478).
